Glutathione metabolism in Aerococcus viridans
Subsystem of KBase model GCF_001543285.1, a genome-scale metabolic model of Aerococcus viridans. It holds 4 reactions and 5 genes.
The model file names no subsystems; reactions are grouped by the subsystem or pathway that their identifiers have in BiGG, VMH, KEGG or MetaCyc, so a group may be only a fragment of its pathway.

reaction | equation | compartment | EC | gene rule | PMID
L-cysteinylglycine dipeptidase | H2O + Cys-Gly <-> Glycine + L-Cysteine | cytosol | 3.4.11.1, 3.4.11.2, 3.4.11.23 | map [AWM76_RS08075] or (AWM76_RS07875 and AWM76_RS06020) | -
gamma-L-Glutamyl-L-cysteine:glycine ligase (ADP-forming) | ATP + Glycine + gamma-Glutamylcysteine -> ADP + Phosphate + GSH + H+ | cytosol | 6.3.2.3 | gshAB [AWM76_RS04235] | -
glutathione:NADP+ oxidoreductase | NADP + 2 GSH <-> NADPH + H+ + Oxidized glutathione | cytosol | 1.6.4.2, 1.8.1.7 | gorA [AWM76_RS05890] | -
L-Glutamate:L-cysteine gamma-ligase (ADP-forming) | ATP + L-Glutamate + L-Cysteine -> ADP + Phosphate + H+ + gamma-Glutamylcysteine | cytosol | 6.3.2.2 | gshAB [AWM76_RS04235] | -